One subsystem of AGORA2 Lactobacillus ruminis SPM0211, a genome-scale metabolic model of Lactobacillus ruminis SPM0211, version 2.01: 15 reactions and 17 genes.
Reactions are grouped by the subsystem they have in other AGORA2 strains.

reaction | equation | compartment | EC | gene rule | PMID
D-Arabinonate hydro-lyase | D-Arabinonate <=> 2-Dehydro-3-deoxy-D-xylonate + H2O | cytoplasm | - | WP_003696721.1 | -
L-arabinose isomerase | L-arabinose <=> L-Ribulose | cytoplasm | 5.3.1.4 | LRU_RS03135 | -
D ribose aldose ketose isomerase | D-ribose <=> D-ribulose | cytoplasm | - | LRU_RS00350 | -
GDP-L-gulose-epimerase | GDP-L-gulose <=> GDP-L-galactose | cytoplasm | - | LRU_RS06675 | -
GDP-L-galactose phosphorylase | phosphate + GDP-L-galactose <=> D-galactopyranose 1-phosphate + GDP + H+ | cytoplasm | - | WP_003693892.1 | -
D-Galactono-1,4-lactone hydroxyacylhydrolase | gamma-D-Galactonolactone + H2O <=> D-Galactonate + H+ | cytoplasm | - | WP_003696692.1 | -
ATP:D-galacturonate 1-phosphotransferase | ATP + D-Galacturonate <=> ADP + D-Galacturonate 1-phosphate | cytoplasm | - | WP_003694164.1 | -
glucuronate isomerase (D-glucuronate) | D-glucuronate <=> D-Fructuronate | cytoplasm | 5.3.1.12 | WP_003696123.1 | -
glucuronate isomerase (D-galacturonate) | D-Galacturonate <=> D-Tagaturonate | cytoplasm | 5.3.1.12 | WP_003696123.1 | -
L-ribulose-5-phosphate 3-epimerase | L-Ribulose 5-phosphate <=> L-Xylulose 5-phosphate | cytoplasm | - | 1040964.3.478_38.peg | -
Rhamnulose-1-phosphate aldolase (xylulose-1-phosphate) | L-Xylulose 1-phosphate => Dihydroxyacetone phosphate + glycolaldehyde | cytoplasm | 4.1.2.19 | LRU_RS04605 | -
UDP galactose:undecaprenyl-phosphate galactose phosphotransferase | Undecaprenyl phosphate + UDP-D-galactose(2-) <=> alpha-D-Galactosyl-diphosphoundecaprenol + UMP | cytoplasm | - | LRU_RS06715 or LRU_RS06475 | -
UDP-N-acetyl-D-glucosaminuronate 4-epimerase | UDP-N-acetyl-D-glucosaminouronate <=> UDP-N-acetyl-D-galactosaminuronic acid | cytoplasm | - | LRU_RS06675 | -
UDPglucoseNAD+ oxidoreductase | H2O + 2 NAD+ + UDPglucose <=> 3 H+ + 2 NADH + UDP-D-glucuronate | cytoplasm | 1.1.1.22 | WP_003695763.1 or LRU_RS06660 | -
xylose isomerase | aldehydo-D-xylose <=> D-xylulose | cytoplasm | 5.3.1.5 | WP_035171196.1 or LRU_RS05690 or WP_003691691.1 | -

Subsystem: Pentose and glucuronate interconversions